EMBL GEMs Butyrivibrio proteoclasticus B316: Lipids
Organism: Butyrivibrio proteoclasticus B316
5 reactions and 1 gene.
The model file names no subsystems; reactions are grouped by the subsystem or pathway that their identifiers have in BiGG, VMH, KEGG or MetaCyc, so a group may be only a fragment of its pathway.

reaction | equation | compartment | EC | gene rule | PMID
ACACT5r_1: Acetyl CoA C acyltransferase  decanoyl CoA | Acetyl-CoA + Decanoyl CoA <=> 3-Oxododecanoyl-CoA + CoA | cytosol | 2.3.1.16 | - | -
ACACT6r_1: Acetyl CoA C acyltransferase  dodecanoyl CoA | Acetyl-CoA + Dodecanoyl CoA n C120CoA <=> 3-Oxotetradecanoyl-CoA + CoA | cytosol | - | - | -
ACOAD20: Acyl CoA dehydrogenase  2 methylbutnoyl CoA | O2 + 2 2-Methylbutanoyl-CoA => 2 H2O + 2 Trans-2-Methylbut-2-enoyl-CoA | cytosol | 1.3.99.2 | WP_013281871.1 | -
ACOAD4_1: Acyl CoA dehydrogenase  decanoyl CoA | NAD+ + Decanoyl CoA <=> Trans-Dec-2-enoyl-CoA + H+ + NADH | cytosol | 1.1.1, 1.3.99.3 | WP_013281871.1 | -
ACOAD5_1: Acyl CoA dehydrogenase  dodecanoyl CoA | NAD+ + Dodecanoyl CoA n C120CoA <=> H+ + NADH + Trans Dodec 2 enoyl CoA | cytosol | - | WP_013281871.1 | -